# Cardiolipin Biosynthesis CL(8:0/8:0/19:0/22:0) (SMP0346058)

Organism: Mus musculus
Category: Metabolite Pathway / Metabolic

## Description
Cardiolipin (CL) is an important component of the inner mitochondrial membrane where it constitutes about 20% of the total lipid composition. It is essential for the optimal function of numerous enzymes that are involved in mitochondrial energy metabolism (Wikipedia). Cardiolipin biosynthesis occurs mainly in the mitochondria, but there also exists an alternative synthesis route for CDP-diacylglycerol that takes place in the endoplasmic reticulum. This second route may supplement this pathway. All membrane-localized enzymes are coloured dark green in the image. First, dihydroxyacetone phosphate (or glycerone phosphate) from glycolysis is used by the cytosolic enzyme glycerol-3-phosphate dehydrogenase [NAD(+)] to synthesize sn-glycerol 3-phosphate. Second, the mitochondrial outer membrane enzyme glycerol-3-phosphate acyltransferase esterifies an acyl-group to the sn-1 position of sn-glycerol 3-phosphate to form 1-acyl-sn-glycerol 3-phosphate (lysophosphatidic acid or LPA). Third, the enzyme 1-acyl-sn-glycerol-3-phosphate acyltransferase converts LPA into phosphatidic acid (PA or 1,2-diacyl-sn-glycerol 3-phosphate) by esterifying an acyl-group to the sn-2 position of the glycerol backbone. PA is then transferred to the inner mitochondrial membrane to continue cardiolipin synthesis. Fourth, magnesium-dependent phosphatidate cytidylyltransferase catalyzes the conversion of PA into CDP-diacylglycerol. Fifth, CDP-diacylglycerol--glycerol-3-phosphate 3-phosphatidyltransferase synthesizes phosphatidylglycerophosphate (PGP). Sixth, phosphatidylglycerophosphatase and protein-tyrosine phosphatase dephosphorylates PGP to form phosphatidylglycerol (PG). Last, cardiolipin synthase catalyzes the synthesis of cardiolipin by transferring a phosphatidyl group from a second CDP-diacylglycerol to PG. It requires a divalent metal cation cofactor.

## Reactions among these elements
1. Dihydroxyacetone phosphate + NADH => Glycerol 3-phosphate + NAD; catalyst: Glycerol-3-phosphate dehydrogenase [NAD(+)], cytoplasmic (Gpd1)
2. Octanoyl-CoA + Glycerol 3-phosphate => Coenzyme A + LysoPA(8:0/0:0); catalyst: Glycerol-3-phosphate acyltransferase (Gpam)
3. LysoPA(8:0/0:0) + Octanoyl-CoA => Coenzyme A + PA(8:0/8:0); catalyst: 1-Acyl-sn-glycerol-3-phosphate acyltransferase epsilon

## Proteins
Glycerol-3-phosphate dehydrogenase [NAD(+)], cytoplasmic (Gpd1, P13707); Glycerol-3-phosphate dehydrogenase [NAD(+)], cytoplasmic (Gpd1, Q5DTS5); 1-Acyl-sn-glycerol-3-phosphate acyltransferase epsilon (Agpat5, Q9D1E8); 1-acyl-sn-glycerol-3-phosphate acyltransferase epsilon (Agpat5, Q8CGN6); Phosphatidate cytidylyltransferase 2 (Cds2, Q99L43); Phosphatidate cytidylyltransferase 2 (Cds2, Q6NSU1); CDP-diacylglycerol--glycerol-3-phosphate 3-phosphatidyltransferase, mitochondrial (Pgs1, Q8BHF7); CDP-diacylglycerol--glycerol-3-phosphate 3-phosphatidyltransferase, mitochondrial (Pgs1, Q8R4R7); Phosphatidylglycerophosphatase and protein-tyrosine phosphatase 1 (Ptpmt1, Q66GT5); Phosphatidylglycerophosphatase and protein-tyrosine phosphatase 1 (Ptpmt1, Q9D622); Glycerol-3-phosphate acyltransferase; Cardiolipin synthase

## Genes in the diagram
Gpam, Crls1

## Metabolites
Coenzyme A; Cytidine monophosphate; Cytidine triphosphate; Dihydroxyacetone phosphate; Glycerol 3-phosphate; Hydrogen Ion; LysoPA(8:0/0:0); NAD; NADH; Octanoyl-CoA; PA(8:0/8:0); PG(16:0/16:0); Phosphate; Pyrophosphate; Water

## References
PMID 3027100, PMID 3755721, PMID 3015943, PMID 1721057, PMID 16682971, PMID 16141072